thioredoxin pathway in an organism or community that the file does not name
Subsystem of SRR22360830_bin.16 (ParkinsonLab/Chicken_microbiome), a genome-scale metabolic model of an organism or community that the file does not name. It holds 3 reactions and 1 gene.

- H+ + NADPH + trdox -> NADP + trdrd in the cytosol. NADPH:oxidized-thioredoxin oxidoreductase (EC 1.8.1.9, 1.6.4.5), encoded by k141_7385_8842_7955. KEGG R02016; MetaNetX MNXR104766.
- NADPH + S-Glutathionyl-L-cysteine -> NADP + L-Cysteine + GSH in the cytosol. L-cysteine,glutathione:NADP+ oxidoreductase (disulfide-forming) (EC 1.8.1.9, 1.6.4.5), encoded by k141_7385_8842_7955. KEGG R00900; MetaNetX MNXR106738.
- 2 H+ + 2 NADPH + Methylselenic acid -> 2 H2O + 2 NADP + Methaneselenol in the cytosol. methaneselenol:NADP+ oxidoreductase (EC 1.8.1.9, 1.6.4.5), encoded by k141_7385_8842_7955.